Pathway: Biosynthesis of secondary metabolites - Aquiluna sp. Uisw_065
KEGG pathway aqw01110
Organism: Aquiluna sp. Uisw_065 (Prokaryotes > Bacteria > Actinomycetota > Aquiluna)
Derived from the reference map by orthology, which does not show that the pathway is active here.
Only part of this genome's gene assignments is listed here.
Class: Pathway map

## Reactions
- L-Glutamate <=> L-Glutamyl-tRNA(Glu). tRNA(Glu) + L-Glutamate + ATP <=> L-Glutamyl-tRNA(Glu) + Diphosphate + AMP (R05578, EC 6.1.1.17). Catalysed by glutamyl-tRNA synthetase: gltX (ABXT50_01645).
- Glycine <=> Ammonia. Glycine + Tetrahydrofolate + NAD+ <=> 5,10-Methylenetetrahydrofolate + Ammonia + CO2 + NADH + H+ (R01221, EC 1.4.1.27). Catalysed by dihydrolipoyl dehydrogenase: lpdA (ABXT50_03690).
- GTP <=> 2,5-Diamino-6-(5-phospho-D-ribosylamino)pyrimidin-4(3H)-one. GTP + 4 H2O <=> Formate + 2,5-Diamino-6-(5-phospho-D-ribosylamino)pyrimidin-4(3H)-one + 2 Orthophosphate (R00425, EC 3.5.4.25). Catalysed by 3,4-dihydroxy 2-butanone 4-phosphate synthase / GTP cyclohydrolase II: ribA (ABXT50_01220).
- D-Ribulose 5-phosphate <=> L-3,4-Dihydroxybutan-2-one 4-phosphate. D-Ribulose 5-phosphate <=> L-3,4-Dihydroxybutan-2-one 4-phosphate + Formate (R07281, EC 4.1.99.12). Catalysed by 3,4-dihydroxy 2-butanone 4-phosphate synthase / GTP cyclohydrolase II: ribA.
- 2-C-Methyl-D-erythritol 2,4-cyclodiphosphate <=> 1-Hydroxy-2-methyl-2-butenyl 4-diphosphate. 2-C-Methyl-D-erythritol 2,4-cyclodiphosphate + 2 Reduced ferredoxin <=> 1-Hydroxy-2-methyl-2-butenyl 4-diphosphate + H2O + 2 Oxidized ferredoxin (R08689, EC 1.17.7.1). Catalysed by (E)-4-hydroxy-3-methylbut-2-enyl-diphosphate synthase: ispG (ABXT50_02060).
- 2-C-Methyl-D-erythritol 2,4-cyclodiphosphate <=> 1-Hydroxy-2-methyl-2-butenyl 4-diphosphate. 1-Hydroxy-2-methyl-2-butenyl 4-diphosphate + H2O + Oxidized flavodoxin <=> 2-C-Methyl-D-erythritol 2,4-cyclodiphosphate + Reduced flavodoxin (R10859, EC 1.17.7.3). Catalysed by (E)-4-hydroxy-3-methylbut-2-enyl-diphosphate synthase: ispG.
- L-Methionine <=> S-Adenosyl-L-methionine. Orthophosphate + Diphosphate + S-Adenosyl-L-methionine <=> ATP + L-Methionine + H2O (R00177, EC 2.5.1.6). Catalysed by S-adenosylmethionine synthetase: metK (ABXT50_03205).
- (2S,4S)-4-Hydroxy-2,3,4,5-tetrahydrodipicolinate <=> 2,3,4,5-Tetrahydrodipicolinate. 2,3,4,5-Tetrahydrodipicolinate + NAD+ + H2O <=> (2S,4S)-4-Hydroxy-2,3,4,5-tetrahydrodipicolinate + NADH + H+ (R04198, EC 1.17.1.8). Catalysed by 4-hydroxy-tetrahydrodipicolinate reductase: dapB (ABXT50_02130).
- (2S,4S)-4-Hydroxy-2,3,4,5-tetrahydrodipicolinate <=> 2,3,4,5-Tetrahydrodipicolinate. 2,3,4,5-Tetrahydrodipicolinate + NADP+ + H2O <=> (2S,4S)-4-Hydroxy-2,3,4,5-tetrahydrodipicolinate + NADPH + H+ (R04199, EC 1.17.1.8). Catalysed by 4-hydroxy-tetrahydrodipicolinate reductase: dapB.
- 2-Dehydro-3-deoxy-D-arabino-heptonate 7-phosphate <=> 3-Dehydroquinate. 2-Dehydro-3-deoxy-D-arabino-heptonate 7-phosphate <=> 3-Dehydroquinate + Orthophosphate (R03083, EC 4.2.3.4). Catalysed by 3-dehydroquinate synthase: aroB (ABXT50_03275).
- L-Citrulline <=> N-(L-Arginino)succinate. ATP + L-Citrulline + L-Aspartate <=> AMP + Diphosphate + N-(L-Arginino)succinate (R01954, EC 6.3.4.5). Catalysed by argininosuccinate synthase: argG (ABXT50_04300).
- Acetate <=> Acetyl-CoA. ATP + Acetate + CoA <=> AMP + Diphosphate + Acetyl-CoA (R00235, EC 6.2.1.1). Catalysed by acetyl-CoA synthetase: acs (ABXT50_05640).
- Pyruvate <=> Phosphoenolpyruvate. ATP + Pyruvate <=> ADP + Phosphoenolpyruvate (R00200, EC 2.7.1.40). Catalysed by pyruvate kinase: pyk (ABXT50_03115).
- Pyruvate <=> Acetyl-CoA. Pyruvate + CoA + NAD+ <=> Acetyl-CoA + CO2 + NADH + H+ (R00209, EC 1.2.1.104). Catalysed by dihydrolipoyl dehydrogenase: lpdA.
- 2-Oxoglutarate <=> Succinyl-CoA. 2-Oxoglutarate + CoA + NAD+ <=> Succinyl-CoA + CO2 + NADH + H+ (R08549, EC 1.2.1.105). Catalysed by dihydrolipoyl dehydrogenase: lpdA.
- L-Serine <=> Pyruvate. L-Serine <=> Pyruvate + Ammonia (R00220, EC 4.3.1.19). Catalysed by threonine dehydratase: ilvA (ABXT50_04995).
- 2-Oxoadipate <=> Glutaryl-CoA. 2-Oxoadipate + CoA + NAD+ <=> Glutaryl-CoA + CO2 + NADH + H+ (R01933, EC 1.2.1.-). Catalysed by dihydrolipoyl dehydrogenase: lpdA.
- 6-Phospho-D-gluconate <=> D-Ribulose 5-phosphate. 6-Phospho-D-gluconate + NADP+ <=> D-Ribulose 5-phosphate + CO2 + NADPH + H+ (R01528, EC 1.1.1.44). Catalysed by 6-phosphogluconate dehydrogenase: gndA (ABXT50_05920).
- 6-Phospho-D-gluconate <=> D-Ribulose 5-phosphate. 6-Phospho-D-gluconate + NAD+ <=> D-Ribulose 5-phosphate + CO2 + NADH + H+ (R10221, EC 1.1.1.343). Catalysed by 6-phosphogluconate dehydrogenase: gndA.
- Succinate <=> Succinyl-CoA. ATP + Succinate + CoA <=> ADP + Orthophosphate + Succinyl-CoA (R00405, EC 6.2.1.5). Catalysed by succinyl-CoA synthetase alpha subunit: sucD (ABXT50_01140).
- L-Threonine <=> 2-Oxobutanoate. L-Threonine <=> 2-Oxobutanoate + Ammonia (R00996, EC 4.3.1.19). Catalysed by threonine dehydratase: ilvA.
- Xanthosine 5'-phosphate <=> Xanthine. Xanthosine 5'-phosphate + Diphosphate <=> Xanthine + 5-Phospho-alpha-D-ribose 1-diphosphate (R02142, EC 2.4.2.8). Catalysed by hypoxanthine phosphoribosyltransferase: hpt (ABXT50_06305).
- 5'-Phosphoribosyl-N-formylglycinamide <=> 2-(Formamido)-N1-(5'-phosphoribosyl)acetamidine. ATP + 5'-Phosphoribosyl-N-formylglycinamide + L-Glutamine + H2O <=> ADP + Orthophosphate + 2-(Formamido)-N1-(5'-phosphoribosyl)acetamidine + L-Glutamate (R04463, EC 6.3.5.3). Catalysed by phosphoribosylformylglycinamidine synthase subunit PurL: purL (ABXT50_06475).
- 2-(Formamido)-N1-(5'-phosphoribosyl)acetamidine <=> Aminoimidazole ribotide. ATP + 2-(Formamido)-N1-(5'-phosphoribosyl)acetamidine <=> ADP + Orthophosphate + Aminoimidazole ribotide (R04208, EC 6.3.3.1). Catalysed by phosphoribosylformylglycinamidine cyclo-ligase: purM (ABXT50_06390).
- Enzyme N6-(dihydrolipoyl)lysine + NAD+ <=> Enzyme N6-(lipoyl)lysine + NADH + H+ (R07618, EC 1.8.1.4). Catalysed by dihydrolipoyl dehydrogenase: lpdA.
